Cholesterol metabolism in an organism or community that the file does not name
Subsystem of Pseudomonas_E_qingdaonensis_S5_bc5_testmultiplegenomes (TheMEMOLab/SalmonMicrobialGenomeAtlas_SMGA), a genome-scale metabolic model of an organism or community that the file does not name. It holds 3 reactions and 3 genes.

1. Dimethylallyltranstransferase, EC 2.5.1.1
   Dimethylallyl diphosphate + Isopentenyl diphosphate => Geranyl diphosphate + Diphosphate  (cytosol)

2. Geranyltranstransferase, EC 2.5.1.10
   Geranyl diphosphate + Isopentenyl diphosphate => Farnesyl diphosphate + Diphosphate  (cytosol)
   Genes: Pseudomonas_E_qingdaonensis_S5_bc5__testmultiplegenomes.RAST.CDS.4468

3. Farnesyltranstransferase (Trans, Trans, Cis-Geranylgeranyl Diphosphate-Generating), EC 2.5.1.-
   Farnesyl diphosphate + Isopentenyl diphosphate => Diphosphate + trans,trans,cis-Geranylgeranyl diphosphate  (cytosol)
   Genes: Pseudomonas_E_qingdaonensis_S5_bc5__testmultiplegenomes.RAST.CDS.462 or Pseudomonas_E_qingdaonensis_S5_bc5__testmultiplegenomes.RAST.CDS.461

Genes: Pseudomonas_E_qingdaonensis_S5_bc5__testmultiplegenomes.RAST.CDS.462, Pseudomonas_E_qingdaonensis_S5_bc5__testmultiplegenomes.RAST.CDS.461, Pseudomonas_E_qingdaonensis_S5_bc5__testmultiplegenomes.RAST.CDS.4468